Thiamine metabolism in Methyloversatilis universalis FAM5
Subsystem of AGORA2 Methyloversatilis universalis FAM5, a genome-scale metabolic model of Methyloversatilis universalis FAM5, version 2.01. It holds 10 reactions and 15 genes.
Reactions are grouped by the subsystem they have in other AGORA2 strains.

1. 4-amino-2-methyl-5-phosphomethylpyrimidine synthetase (AMPMS2)
   5-amino-1-(5-phospho-D-ribosyl)imidazole + H2O + NAD+ -> 4-Amino-2-methyl-5-phosphomethylpyrimidine + 2 Formate + 3 H+ + NADH  (cytoplasm)
   Genes: 1000565.3.peg.1846 or 1000565.3.peg.2803
   MetaNetX MNXR68362

2. phosphomethylpyrimidine kinase (PMPK), EC 2.7.4.7
   4-Amino-2-methyl-5-phosphomethylpyrimidine + ATP -> 2-Methyl-4-amino-5-hydroxymethylpyrimidine diphosphate + ADP  (cytoplasm)
   Genes: 1000565.3.3088_18.peg or 1000565.3.3093_18.peg
   MetaNetX MNXR69768

3. thiamine-phosphate diphosphorylase (TMPPP), EC 2.5.1.3
   2-Methyl-4-amino-5-hydroxymethylpyrimidine diphosphate + 4-Methyl-5-(2-phosphoethyl)-thiazole + H+ -> Diphosphate + Thiamin monophosphate  (cytoplasm)
   Genes: 1000565.3.peg.3089
   MetaNetX MNXR55960

4. thiamine-phosphate kinase (TMPK), EC 2.7.4.16
   ATP + Thiamin monophosphate -> ADP + Thiamine diphosphate  (cytoplasm)
   Genes: g.3.peg.2614

5. Thiamine-phosphate diphosphorylase (TMPPP_1)
   2-Methyl-4-amino-5-hydroxymethylpyrimidine diphosphate + 4-Methyl-5-[2-(phosphonooxy)ethyl]-1,3-thiazole-2-carboxylate + 2 H+ <-> CO2 + Diphosphate + Thiamin monophosphate  (cytoplasm)
   Genes: 1000565.3.3089_5.peg

6. 4-amino-2-methyl-5-phosphomethylpyrimidine synthetase (AMPMS3)
   5-amino-1-(5-phospho-D-ribosyl)imidazole + S-Adenosyl-L-methionine -> 4-Amino-2-methyl-5-phosphomethylpyrimidine + carbon monoxide + 5-Deoxyadenosine + Formate + 2 H+ + L-methionine  (cytoplasm)
   Genes: 1000565.3.1846_16.peg or 1000565.3.2803_16.peg

7. Thiazole synthase (DXYTST)
   1-deoxy-D-xylulose 5-phosphate + Iminoglycine + Thiocarboxy-[ThiS protein] <-> 2-[(2R,5Z)-2-Carboxy-4-methylthiazol-5(2H)-ylidene]ethyl phosphate + 2 H2O + H+ + [ThiS protein]  (cytoplasm)
   Genes: 1000565.3.1782.peg or 1000565.3.1858.peg

8. hydroxymethylpyrimidine kinase (ATP) (HMPK1), EC 2.7.1.49
   4-Amino-5-hydroxymethyl-2-methylpyrimidine + ATP -> 4-Amino-2-methyl-5-phosphomethylpyrimidine + ADP + H+  (cytoplasm)
   Genes: 1000565.3.peg.3088 or 1000565.3.peg.3093
   MetaNetX MNXR2985

9. thiazole phosphate synthesis (THZPSN)
   ATP + L-cysteine + 1-deoxy-D-xylulose 5-phosphate + L-tyrosine -> 4-Hydroxy-benzyl alcohol + 4-Methyl-5-(2-phosphoethyl)-thiazole + L-alanine + AMP + CO2 + H2O + H+ + Diphosphate  (cytoplasm)
   Genes: 1000565.3.peg.1782 or 1000565.3.peg.1858
   MetaNetX MNXR69971

10. thiamine kinase (TMK), EC 2.7.1.89
   ATP + Thiamin -> ADP + H+ + Thiamin monophosphate  (cytoplasm)